SRR9205990.asm1 (Gibbons-Lab/2021_microbiome_course_data): Glycine, serine and threonine metabolism
Organism: an organism or community that the file does not name
7 reactions and 9 genes.
The model file names no subsystems; reactions are grouped by the subsystem or pathway that their identifiers have in BiGG, VMH, KEGG or MetaCyc, so a group may be only a fragment of its pathway.

reaction | equation | compartment | EC | gene rule | PMID
CHOLD3 | Choline + NADP+ -> Betaine aldehyde + H+ + NADPH | cytosol | - | k141_23_7 or k141_6_3 | -
BETALDHx: Betaine-aldehyde dehydrogenase | Betaine aldehyde + H2O + NAD+ -> Glycine betaine + 2 H+ + NADH | cytosol | 1.2.1.8 | - | -
GCCa: Glycine-cleavage complex | Glycine + H+ + Lipoylprotein S2X -> S Aminomethyldihydrolipoylprotein CH6NS2X + CO2 | cytosol | 1.4.4.2 | k141_5_15 or (k141_23_128 and k141_5_15) or (k141_5_15 and k141_66_30) or (k141_5_15 and k141_66_30 and k141_68_172) | -
OBDHc: 2-Oxobutanoate dehydrogenase, cytosolic | 2-Oxobutanoate + CoA + NAD+ -> CO2 + NADH + Propanoyl-CoA | cytosol | - | k141_68_172 or k141_73_3 | -
SERDA | L-Serine -> 2-aminoprop-2-enoate + H2O + H+ | cytosol | - | k141_23_79 | -
APDH | 2-aminoprop-2-enoate + H2O + H+ -> Ammonium + Pyruvate | cytosol | - | - | -
SERR: Serine racemase | L-Serine <-> D-Serine | cytosol | 5.1.1.10, 5.1.1.18 | k141_78_40 | -

Genes: k141_23_7, k141_6_3, k141_5_15, k141_23_128, k141_66_30, k141_68_172, k141_73_3, k141_23_79, k141_78_40